Pathway: Pyruvate metabolism - Fusobacterium vincentii 3_1_27
KEGG pathway fnt00620
Organism: Fusobacterium vincentii 3_1_27 (Prokaryotes > Bacteria > Fusobacteriota > Fusobacterium)
Genes are placed on KEGG's reference pathway by orthology. The organism may not use every step.
Class: Metabolism > Carbohydrate metabolism

## Phosphate acetyltransferase-acetate kinase pathway, acetyl-CoA => acetate (module M00579, complete in this genome)
1. Acetyl-CoA <=> Acetyl phosphate. Acetyl-CoA + Orthophosphate <=> CoA + Acetyl phosphate (R00230, EC 2.3.1.8). Catalysed by phosphate acetyltransferase: HMPREF0405_00620.
2. Acetyl phosphate <=> Acetate. ATP + Acetate <=> ADP + Acetyl phosphate (R00315, EC 2.7.2.1). Catalysed by acetate kinase: HMPREF0405_00621.

## Further reactions
* Pyruvate <=> Acetyl-CoA. 2 Reduced ferredoxin + Acetyl-CoA + CO2 + 2 H+ <=> 2 Oxidized ferredoxin + Pyruvate + CoA (R01196, EC 1.2.7.1). Catalysed by pyruvate-ferredoxin/flavodoxin oxidoreductase: HMPREF0405_00622, HMPREF0405_01951.
* Pyruvate <=> Acetyl-CoA. Pyruvate + CoA + Oxidized flavodoxin <=> Acetyl-CoA + CO2 + Reduced flavodoxin (R10866, EC 1.2.8.1). Catalysed by pyruvate-ferredoxin/flavodoxin oxidoreductase: HMPREF0405_00622, HMPREF0405_01951.
* Pyruvate <=> Phosphoenolpyruvate. ATP + Pyruvate + Orthophosphate <=> AMP + Phosphoenolpyruvate + Diphosphate (R00206, EC 2.7.9.1). Catalysed by pyruvate, orthophosphate dikinase: HMPREF0405_00975.
* Phosphoenolpyruvate => Pyruvate. ATP + Pyruvate <=> ADP + Phosphoenolpyruvate (R00200, EC 2.7.1.40). Catalysed by pyruvate kinase: HMPREF0405_01793.
* Acetyl-CoA + Formate <=> Pyruvate. Acetyl-CoA + Formate <=> CoA + Pyruvate (R00212, EC 2.3.1.54). Catalysed by formate C-acetyltransferase: HMPREF0405_00299.
* Acetyl-CoA => Acetoacetyl-CoA. 2 Acetyl-CoA <=> CoA + Acetoacetyl-CoA (R00238, EC 2.3.1.9). Catalysed by acetyl-CoA C-acetyltransferase: HMPREF0405_01215.
* Acetyl-CoA => Malonyl-CoA. ATP + Acetyl-CoA + HCO3- <=> ADP + Orthophosphate + Malonyl-CoA (R00742, EC 6.4.1.2). Catalysed by acetyl-CoA carboxylase carboxyl transferase subunit alpha: HMPREF0405_01871; acetyl-CoA carboxylase carboxyl transferase subunit beta: HMPREF0405_01872.
* (R)-Lactate <=> Pyruvate. (R)-Lactate + NAD+ <=> Pyruvate + NADH + H+ (R00704, EC 1.1.1.28). Catalysed by D-lactate dehydrogenase: HMPREF0405_01203.
* (R)-Lactate => Pyruvate. (R)-Lactate + 2 NAD+ + 2 Reduced ferredoxin <=> Pyruvate + 2 NADH + 2 Oxidized ferredoxin (R13049, EC 1.1.1.436). Catalysed by lactate dehydrogenase (NAD+,ferredoxin) subunit LctD: HMPREF0405_00180.
* Oxaloacetate <=> Phosphoenolpyruvate. ATP + Oxaloacetate <=> ADP + Phosphoenolpyruvate + CO2 (R00341, EC 4.1.1.49). Catalysed by phosphoenolpyruvate carboxykinase (ATP): HMPREF0405_00672.
* Phosphoenolpyruvate => Pyruvate. Nucleoside triphosphate + Pyruvate <=> NDP + Phosphoenolpyruvate (R02320, EC 2.7.1.40). Catalysed by pyruvate kinase: HMPREF0405_01793.
* Oxaloacetate => Pyruvate. Oxaloacetate + 2 Sodium cation <=> Pyruvate + CO2 + 2 Sodium cation (R12212, EC 7.2.4.2). Catalysed by oxaloacetate decarboxylase (Na+ extruding) subunit alpha: HMPREF0405_01915; carboxybiotin decarboxylase: HMPREF0405_01477.
* (S)-Lactate <=> Pyruvate. (S)-Lactate + NAD+ <=> Pyruvate + NADH + H+ (R00703, EC 1.1.1.27). Catalysed by L-lactate dehydrogenase: HMPREF0405_00623.
* (S)-Lactate => Pyruvate. (S)-Lactate + 2 NAD+ + 2 Reduced ferredoxin <=> Pyruvate + 2 NADH + 2 Oxidized ferredoxin (R13050, EC 1.1.1.436). Catalysed by lactate dehydrogenase (NAD+,ferredoxin) subunit LctD: HMPREF0405_00180.
* Acetaldehyde <=> Acetyl-CoA. Acetaldehyde + CoA + NAD+ <=> Acetyl-CoA + NADH + H+ (R00228, EC 1.2.1.10). Catalysed by acetaldehyde dehydrogenase (acetylating): HMPREF0405_01531.
* Acetaldehyde <=> Acetate. Acetaldehyde + NAD+ + H2O <=> Acetate + NADH + H+ (R00710, EC 1.2.1.3). Catalysed by aldehyde dehydrogenase (NAD+): HMPREF0405_01251.
* (R)-S-Lactoylglutathione => (R)-Lactate. (R)-S-Lactoylglutathione + H2O <=> Glutathione + (R)-Lactate (R01736, EC 3.1.2.6). Catalysed by hydroxyacylglutathione hydrolase: HMPREF0405_00630.
* (R)-S-Lactoylglutathione <=> Methylglyoxal. (R)-S-Lactoylglutathione <=> Glutathione + Methylglyoxal (R02530, EC 4.4.1.5). Catalysed by lactoylglutathione lyase: HMPREF0405_00728, HMPREF0405_00398.

## Compounds on the reference map, across all species
Pyruvate; Acetyl-CoA; Acetate; Oxaloacetate; Succinate; Formate; Thiamin diphosphate; Phosphoenolpyruvate; Malonyl-CoA; Acetaldehyde; Fumarate; (S)-Malate; (S)-Lactate; Acetyl phosphate; (R)-Lactate; Acetoacetyl-CoA; (S)-Lactaldehyde; Ethanol; Methylglyoxal; (R)-Lactaldehyde; (R)-2-Hydroxybutane-1,2,4-tricarboxylate; (R)-2-Ethylmalate; alpha-Isopropylmalate; Acetylenedicarboxylate; (R)-S-Lactoylglutathione; 2-Hydroxyethylenedicarboxylate; 2-(alpha-Hydroxyethyl)thiamine diphosphate; Acetyl adenylate; 2-Propylmalate; Enzyme N6-(lipoyl)lysine; Enzyme N6-(dihydrolipoyl)lysine; [Dihydrolipoyllysine-residue acetyltransferase] S-acetyldihydrolipoyllysine

## Modules complete in this genome
* Phosphate acetyltransferase-acetate kinase pathway, acetyl-CoA => acetate (M00579)
* Pyruvate oxidation, pyruvate => acetyl-CoA (M00307)

## Related pathways
* Glycolysis / Gluconeogenesis; Citrate cycle (TCA cycle); Fatty acid biosynthesis; Alanine, aspartate and glutamate metabolism; Glycine, serine and threonine metabolism; Lysine biosynthesis; Glyoxylate and dicarboxylate metabolism; Propanoate metabolism; Butanoate metabolism; Nicotinate and nicotinamide metabolism
